One subsystem of Lactobacillus crispatus strain JCM 5810 (Tjmoutinho/Lactobacillus), a genome-scale metabolic model of Lactobacillus crispatus: 5 reactions and 2 genes.
The model file names no subsystems; reactions are grouped by the subsystem or pathway that their identifiers have in BiGG, VMH, KEGG or MetaCyc, so a group may be only a fragment of its pathway.

- CO2 + 5-Hydroxykynurenamine ⇌ H+ + 5-Hydroxykynurenine in the cytosol. 5-Hydroxykynurenamine decarboxy-lyase (EC 4.1.1.28), encoded by 47770__SBML_DOT%SBML_DOT__peg_._1712.
- L-Tryptophan + H+ → CO2 + Tryptamine in the cytosol. L-Tryptophan decarboxy-lyase (EC 4.1.1.105, 4.1.1.28), encoded by 47770__SBML_DOT%SBML_DOT__peg_._1712.
- H2O + NADP + 5-(2'-Formylethyl)-4,6-dihydroxypicolinate ⇌ NADPH + 2 H+ + 5-(2'-Carboxyethyl)-4,6-dihydroxypicolinate in the cytosol. rxn03366 (EC 1.2.1.-), encoded by 47770__SBML_DOT%SBML_DOT__peg_._788.
- H2O + NAD + 5-(2'-Formylethyl)-4,6-dihydroxypicolinate ⇌ NADH + 2 H+ + 5-(2'-Carboxyethyl)-4,6-dihydroxypicolinate in the cytosol. rxn03365 (EC 1.2.1.-), encoded by 47770__SBML_DOT%SBML_DOT__peg_._788.
- H+ + 5-Hydroxy-L-tryptophan ⇌ CO2 + Serotonin in the cytosol. 5-Hydroxy-L-tryptophan decarboxy-lyase (EC 4.1.1.28), encoded by 47770__SBML_DOT%SBML_DOT__peg_._1712.

Subsystem: Tryptophan metabolism